Thiamine metabolism in Escherichia coli DEC3F
Subsystem of AGORA2 Escherichia coli DEC3F, a genome-scale metabolic model of Escherichia coli DEC3F, version 2.01. It holds 15 reactions and 22 genes.

1. 4-amino-5-hydroxymethyl-2-methylpyrimidine synthetase
   5-amino-1-(5-phospho-D-ribosyl)imidazole + H2O → 4-Amino-5-hydroxymethyl-2-methylpyrimidine + glycolaldehyde + 0.5 O2 + phosphate  (cytosol)
   Genes: BC72_RS00920

2. hydroxymethylpyrimidine kinase (ATP), EC 2.7.1.49
   4-Amino-5-hydroxymethyl-2-methylpyrimidine + ATP → 4-Amino-2-methyl-5-phosphomethylpyrimidine + ADP + H+  (cytosol)
   Genes: BC72_RS10200

3. phosphomethylpyrimidine kinase, EC 2.7.4.7
   4-Amino-2-methyl-5-phosphomethylpyrimidine + ATP → 2-Methyl-4-amino-5-hydroxymethylpyrimidine diphosphate + ADP  (cytosol)
   Genes: 868148.3.3202_18.peg

4. thiamine-phosphate diphosphorylase, EC 2.5.1.3
   2-Methyl-4-amino-5-hydroxymethylpyrimidine diphosphate + 4-Methyl-5-(2-phosphoethyl)-thiazole + H+ → Diphosphate + Thiamin monophosphate  (cytosol)
   Genes: BC72_RS00925

5. Thiamin Phosphatase, EC 3.1.3.1, 3.1.3.100, 3.1.3.2
   H2O + Thiamin monophosphate → phosphate + Thiamin  (cytosol)
   Genes: WP_001302045.1

6. thiamine kinase, EC 2.7.1.89
   ATP + Thiamin → ADP + H+ + Thiamin monophosphate  (cytosol)
   Genes: BC72_RS16815 or WP_001116569.1

7. thiamine-phosphate kinase, EC 2.7.4.16
   ATP + Thiamin monophosphate → ADP + Thiamine diphosphate  (cytosol)
   Genes: WP_000742111.1 or BC72_RS20990

8. Thiamine-phosphate diphosphorylase
   2-Methyl-4-amino-5-hydroxymethylpyrimidine diphosphate + 4-Methyl-5-[2-(phosphonooxy)ethyl]-1,3-thiazole-2-carboxylate + 2 H+ ⇌ CO2 + Diphosphate + Thiamin monophosphate  (cytosol)
   Genes: 868148.3.5111_5.peg

9. thiaminase, EC 3.5.99.2
   H2O + Thiamin → 4-Amino-5-hydroxymethyl-2-methylpyrimidine + 4-Methyl-5-(2-hydroxyethyl)-thiazole + H+  (cytosol)
   Genes: WP_001237072.1 or BC72_RS19795

10. hydroxyethylthiazole kinase, EC 2.7.1.50
   4-Methyl-5-(2-hydroxyethyl)-thiazole + ATP → 4-Methyl-5-(2-phosphoethyl)-thiazole + ADP + H+  (cytosol)
   Genes: WP_001195634.1 or BC72_RS10195

11. 4-amino-2-methyl-5-phosphomethylpyrimidine synthetase
   5-amino-1-(5-phospho-D-ribosyl)imidazole + H2O + NAD+ → 4-Amino-2-methyl-5-phosphomethylpyrimidine + 2 Formate + 3 H+ + NADH  (cytosol)

12. 4-amino-2-methyl-5-phosphomethylpyrimidine synthetase
   5-amino-1-(5-phospho-D-ribosyl)imidazole + S-Adenosyl-L-methionine → 4-Amino-2-methyl-5-phosphomethylpyrimidine + carbon monoxide + 5-Deoxyadenosine + Formate + 2 H+ + L-methionine  (cytosol)
   Genes: 868148.3.5112_16.peg

13. tRNA uracil 4-sulfurtransferase
   Adenylyl-[ThiS protein] + S-sulfanylcysteine-[IscS protein] + NADPH ⇌ AMP + HS-[IscS protein] + NADP+ + Thiocarboxy-[ThiS protein]  (cytosol)
   Genes: 868148.3.745_21.peg

14. Thiazole synthase
   1-deoxy-D-xylulose 5-phosphate + Iminoglycine + Thiocarboxy-[ThiS protein] ⇌ 2-[(2R,5Z)-2-Carboxy-4-methylthiazol-5(2H)-ylidene]ethyl phosphate + 2 H2O + H+ + [ThiS protein]  (cytosol)
   Genes: 868148.3.5108.peg

15. thiazole phosphate synthesis
   ATP + L-cysteine + 1-deoxy-D-xylulose 5-phosphate + L-tyrosine → 4-Hydroxy-benzyl alcohol + 4-Methyl-5-(2-phosphoethyl)-thiazole + L-alanine + AMP + CO2 + H2O + H+ + Diphosphate  (cytosol)
   Genes: WP_000144581.1 and unknown genes and BC72_RS00930 and (BC72_RS00935 or WP_001166238.1) and BC72_RS00940